One subsystem of 887899.3 (emmamglass/ProbioticsAndWomensHealth), a genome-scale metabolic model of Mobiluncus holmesii ATCC 35242: 4 reactions and 7 genes.
The model file names no subsystems; reactions are grouped by the subsystem or pathway that their identifiers have in BiGG, VMH, KEGG or MetaCyc, so a group may be only a fragment of its pathway.
The model names genes by KEGG entries, such as mcu:HMPREF0573_11022. These are probably homologs, not this organism's own genes.

reaction | equation | compartment | EC | gene rule | PMID
dimethyl sulfide:menaquinone oxidoreductase | Methyl sulfide + mql7 + H2O ⇌ DMSO + Menaquinol | cytosol | 1.8.5.3 | mcu:HMPREF0573_11022 or mcu:HMPREF0573_11021 or mcu:HMPREF0573_11023 | -
alkanesulfonate, reduced-FMN:oxygen oxidoreductase | Alkanesulfonate + O2 + FMNH2 ⇌ H2O + FMN + Sulfite + RCHO | cytosol | 1.14.14.5 | pam:PANA_1376 | -
L-Homocysteine Hydrogen-Sulfide-Lyase (Deaminating; 2-Oxobutanoate-Forming) | H2O + Homocysteine → NH3 + H+ + 2-Oxobutyrate + H2S | cytosol | 4.4.1.2 | - | -
hydrogen-sulfide:flavocytochrome c oxidoreductase | 2 Cytochrome c3+ + H2S ⇌ S + 2 Cytochrome c2+ + H+ | cytosol | 1.8.2.3 | lvs:LOKVESSMR4R_03402 or ppul:RO07_07525 or mmb:Mmol_0670 | -

Subsystem: Sulfur metabolism